Phenylalanine, tyrosine and tryptophan biosynthesis in Lactiplantibacillus plantarum
Subsystem of Lactobacillus plantarum strain Nizo2855 (Tjmoutinho/Lactobacillus), a genome-scale metabolic model of Lactiplantibacillus plantarum. It holds 16 reactions and 15 genes.
The model file names no subsystems; reactions are grouped by the subsystem or pathway that their identifiers have in BiGG, VMH, KEGG or MetaCyc, so a group may be only a fragment of its pathway.

1. ATP:shikimate 3-phosphotransferase (rxn01739_c), EC 2.7.1.71
   ATP + Shikimate ⇌ ADP + H+ + 3-phosphoshikimate  (cytosol)
   Genes: 1590_._219_._peg_._512

2. Phosphoenolpyruvate:3-phosphoshikimate 5-O-(1-carboxyvinyl)-transferase (rxn02476_c), EC 2.5.1.19
   Phosphoenolpyruvate + 3-phosphoshikimate → Phosphate + 5-O--1-Carboxyvinyl-3-phosphoshikimate  (cytosol)

3. 5-O-(1-Carboxyvinyl)-3-phosphoshikimate phosphate-lyase (chorismate-forming) (rxn01255_c), EC 4.2.3.5
   5-O--1-Carboxyvinyl-3-phosphoshikimate → Phosphate + Chorismate  (cytosol)
   Genes: 1590_._219_._peg_._516

4. Chorismate pyruvate-lyase (amino-accepting) (rxn00727_c), EC 4.1.3.27
   L-Glutamine + Chorismate → Pyruvate + L-Glutamate + H+ + Anthranilate  (cytosol)
   Genes: 1590_._219_._peg_._176

5. N-(5-Phospho-D-ribosyl)anthranilate:pyrophosphate phosphoribosyl-transferase (rxn00791_c), EC 2.4.2.18
   Anthranilate + PRPP → PPi + H+ + N-5-phosphoribosyl-anthranilate  (cytosol)
   Genes: 1590_._219_._peg_._178

6. N-(5-Phospho-beta-D-ribosyl)anthranilate ketol-isomerase (rxn02508_c), EC 5.3.1.24
   N-5-phosphoribosyl-anthranilate ⇌ 1-(2-carboxyphenylamino)-1-deoxyribulose 5-phosphate  (cytosol)
   Genes: 1590_._219_._peg_._180

7. 1-(2-Carboxyphenylamino)-1-deoxy-D-ribulose-5-phosphate carboxy-lyase(cyclizing) (rxn02507_c), EC 4.1.1.48
   H+ + 1-(2-carboxyphenylamino)-1-deoxyribulose 5-phosphate → H2O + CO2 + Indoleglycerol phosphate  (cytosol)
   Genes: 1590_._219_._peg_._179

8. (1S,2R)-1-C-(indol-3-yl)glycerol 3-phosphate D-glyceraldehyde-3-phosphate-lyase (rxn01682_c), EC 4.1.2.8, 4.2.1.20
   Indoleglycerol phosphate ⇌ Glyceraldehyde3-phosphate + indol  (cytosol)
   Genes: 1590_._219_._peg_._181 and 1590_._219_._peg_._182

9. L-serine hydro-lyase (adding indole; L-tryptophan-forming) (rxn00474_c), EC 4.2.1.122, 4.2.1.20
   L-Serine + indol → H2O + L-Tryptophan  (cytosol)
   Genes: 1590_._219_._peg_._181 and 1590_._219_._peg_._182

10. chorismate pyruvate-lyase (amino-accepting; anthranilate-forming) (rxn00726_c), EC 4.1.3.27
   NH3 + Chorismate → H2O + Pyruvate + H+ + Anthranilate  (cytosol)
   Genes: 1590_._219_._peg_._176

11. Prephenate:NAD+ oxidoreductase(decarboxylating) (rxn01268_c), EC 1.3.1.12
   NAD + Prephenate → NADH + CO2 + p-hydroxyphenylpyruvate  (cytosol)
   Genes: 1590_._219_._peg_._513

12. Prephenate:NADP+ oxidoreductase(decarboxylating) (rxn01269_c), EC 1.3.1.13
   NADP + Prephenate → NADPH + CO2 + p-hydroxyphenylpyruvate  (cytosol)
   Genes: 1590_._219_._peg_._513

13. Shikimate:NADP+ 3-oxidoreductase (rxn01740_c), EC 1.1.1.25, 1.1.1.282
   NADP + Shikimate ⇌ NADPH + H+ + 3-Dehydroshikimate  (cytosol)
   Genes: 1590_._219_._peg_._2868 or 1590_._219_._peg_._2869 or 1590_._219_._peg_._2872

14. Phosphoenolpyruvate:D-erythrose-4-phosphate C-(1-carboxyvinyl)transferase (phosphate hydrolysing, 2-carboxy-2-oxoethyl-forming) (rxn01332_c), EC 2.5.1.54, 4.1.2.15
   H2O + Phosphoenolpyruvate + D-Erythrose4-phosphate → Phosphate + DAHP  (cytosol)
   Genes: 1590_._219_._peg_._1289

15. 2-Dehydro-3-deoxy-D-arabino-heptonate 7-phosphate phosphate-lyase (cyclyzing) (rxn02212_c), EC 4.2.3.4
   DAHP → Phosphate + 5-Dehydroquinate  (cytosol)
   Genes: 1590_._219_._peg_._1290

16. 3-Dehydroquinate hydro-lyase (rxn02213_c), EC 4.2.1.10
   5-Dehydroquinate → H2O + 3-Dehydroshikimate  (cytosol)
   Genes: 1590_._219_._peg_._2873

Genes: 1590_._219_._peg_._181, 1590_._219_._peg_._182, 1590_._219_._peg_._512, 1590_._219_._peg_._513, 1590_._219_._peg_._1290, 1590_._219_._peg_._176, 1590_._219_._peg_._2868, 1590_._219_._peg_._2869, 1590_._219_._peg_._2872, 1590_._219_._peg_._516, 1590_._219_._peg_._180, 1590_._219_._peg_._178, 1590_._219_._peg_._2873, 1590_._219_._peg_._1289, 1590_._219_._peg_._179